superoxide radicals degradation in an organism or community that the file does not name
Subsystem of B_thetaiotaomicron_VPI5482 (cumbof/muODE), a genome-scale metabolic model of an organism or community that the file does not name. It holds 5 reactions and 2 genes.

1. hydrogen-peroxide:hydrogen-peroxide oxidoreductase (rxn00006_c0), EC 1.11.1.6, 1.11.1.21
   2 H2O2 -> 2 H2O + O2  (cytosol)
   Genes: NC_004663_1_2020

2. methanol:hydrogen-peroxide oxidoreductase (rxn00427_c0), EC 1.11.1.6, 1.11.1.21
   H2O2 + Methanol -> 2 H2O + Formaldehyde  (cytosol)
   Genes: NC_004663_1_2020

3. Hydorogen-peroxide:hydrogen-peroxide oxidoreductase (rxn01932_c0), EC 1.11.1.6, 1.11.1.21
   3 O2 + 2 3-Hydroxyanthranilate -> 3 H2O2 + Cinnavalininate  (cytosol)
   Genes: NC_004663_1_2020

4. Hydorogen-peroxide:hydrogen-peroxide oxidoreductase (rxn11962_c0), EC 1.11.1.6, 1.11.1.21
   4 O2 + 2 3-Hydroxyanthranilate -> 2 H+ + 2 H2O2 + 2 O2- + Cinnavalininate  (cytosol)
   Genes: NC_004663_1_2020

5. Superoxide:superoxide oxidoreductase (rxn00206_c0), EC 1.15.1.1
   2 H+ + 2 O2- -> H2O2 + O2  (cytosol)
   Genes: NC_004663_1_671

Genes: NC_004663_1_2020, NC_004663_1_671